# Phosphatidylcholine Biosynthesis PC(22:5(7Z,10Z,13Z,16Z,19Z)/22:2(13Z,16Z)) (SMP0131280, PW132948)

Organism: Mus musculus
Category: Metabolite Pathway / Metabolic
Propagated by homology from PW015833

## Reactions among these elements
1. Ethanolamine + Adenosine triphosphate => O-Phosphoethanolamine + Adenosine diphosphate + Hydrogen Ion; catalyst: Choline/ethanolamine kinase (Chka)
2. Cytidine triphosphate + O-Phosphoethanolamine => Pyrophosphate + CDP-ethanolamine; catalyst: Ethanolamine-phosphate cytidylyltransferase (Pcyt2)
3. CDP-ethanolamine + DG(22:5(7Z,10Z,13Z,16Z,19Z)/22:2(13Z,16Z)/0:0) => Cytidine monophosphate + PE(22:5(7Z,10Z,13Z,16Z,19Z)/22:2(13Z,16Z)); catalyst: Choline/ethanolaminephosphotransferase
4. S-Adenosylmethionine + PE(22:5(7Z,10Z,13Z,16Z,19Z)/22:2(13Z,16Z)) => S-Adenosylhomocysteine + PE-NMe(22:5(7Z,10Z,13Z,16Z,19Z)/22:2(13Z,16Z)); catalyst: Phosphatidylethanolamine N-methyltransferase
5. PE-NMe(22:5(7Z,10Z,13Z,16Z,19Z)/22:2(13Z,16Z)) + S-Adenosylmethionine => PE-NMe2(22:5(7Z,10Z,13Z,16Z,19Z)/22:2(13Z,16Z)) + S-Adenosylhomocysteine; catalyst: Phosphatidylethanolamine N-methyltransferase
6. S-Adenosylmethionine + PE-NMe2(22:5(7Z,10Z,13Z,16Z,19Z)/22:2(13Z,16Z)) => S-Adenosylhomocysteine + PC(22:5(7Z,10Z,13Z,16Z,19Z)/22:2(13Z,16Z)); catalyst: Phosphatidylethanolamine N-methyltransferase
7. Choline + Adenosine triphosphate => Phosphorylcholine + Adenosine diphosphate; catalyst: Choline/ethanolamine kinase (Chka)
8. Phosphorylcholine + Cytidine triphosphate + Hydrogen Ion => CDP-Choline + Pyrophosphate; catalyst: Choline-phosphate cytidylyltransferase (Pcyt1a)
9. CDP-Choline + DG(22:5(7Z,10Z,13Z,16Z,19Z)/22:2(13Z,16Z)/0:0) => Cytidine monophosphate + Hydrogen Ion + PC(22:5(7Z,10Z,13Z,16Z,19Z)/22:2(13Z,16Z)); catalyst: Choline/ethanolaminephosphotransferase
10. PS(22:5(7Z,10Z,13Z,16Z,19Z)/22:2(13Z,16Z)) => PE(22:5(7Z,10Z,13Z,16Z,19Z)/22:2(13Z,16Z)) + Carbon dioxide; catalyst: Phosphatidylserine decarboxylase

## Proteins
Ethanolamine-phosphate cytidylyltransferase (Pcyt2, Q922E4); Phosphatidylethanolamine N-methyltransferase (Pemt, Q61907); Phosphatidylethanolamine N-methyltransferase (Pemt, Q8R0I1); Choline-phosphate cytidylyltransferase; Choline/ethanolamine kinase; Choline/EthanolaminePhosphoTransferase

## Genes in the diagram
Chka, Cept1

## Metabolites
Adenosine diphosphate; Adenosine triphosphate; Carbon dioxide; CDP-Choline; CDP-ethanolamine; Choline; Cytidine monophosphate; Cytidine triphosphate; DG(22:5(7Z,10Z,13Z,16Z,19Z)/22:2(13Z,16Z)/0:0); Ethanolamine; Hydrogen Ion; O-Phosphoethanolamine; PC(22:5(7Z,10Z,13Z,16Z,19Z)/22:2(13Z,16Z)); PE(22:5(7Z,10Z,13Z,16Z,19Z)/22:2(13Z,16Z)); PE-NMe(22:5(7Z,10Z,13Z,16Z,19Z)/22:2(13Z,16Z)); PE-NMe2(22:5(7Z,10Z,13Z,16Z,19Z)/22:2(13Z,16Z)); Phosphorylcholine; PS(22:5(7Z,10Z,13Z,16Z,19Z)/22:2(13Z,16Z)); Pyrophosphate; S-Adenosylhomocysteine; S-Adenosylmethionine

## Description
Phosphatidylcholines (PC) are a class of phospholipids that incorporate a phosphocholine headgroup into a diacylglycerol backbone. They are the most abundant phospholipid in eukaryotic cell membranes and has both structural and signalling roles. In eukaryotes, there exist two phosphatidylcholine biosynthesis pathways: the Kennedy pathway and the methylation pathway. The Kennedy pathway begins with the direct phosphorylation of free choline into phosphocholine followed by conversion into CDP-choline and subsequently phosphatidylcholine. It is the major synthesis route in animals. The methylation pathway involves the 3 successive methylations of phosphatidylethanolamine to form phosphatidylcholine. The first reaction of the Kennedy pathway involves the cytosol-localized enzyme choline/ethanolamine kinase catalyzing the conversion of choline into phosphocholine. Second, choline-phosphate cytidylyltransferase, localized to the endoplasmic reticulum membrane, catalyzes the conversion of phosphocholine to CDP-choline. Last, choline/ethanolaminephosphotransferase catalyzes phosphatidylcholine biosynthesis from CDP-choline. It requires either magnesium or manganese ions as cofactors. A parallel Kennedy pathway forms phosphatidylethanolamine from ethanolamine - the only difference being a different enzyme, ethanolamine-phosphate cytidylyltransferase, catalyzing the second step. Phosphatidylethanolamine is also synthesized from phosphatidylserine in the mitochondrial membrane by phosphatidylserine decarboxylase. Phosphatidylethanolamine funnels into the methylation pathway in which phosphatidylethanolamine N-methyltransferase (PEMT) then catalyzes three sequential N-methylation steps to convert phosphatidylethanolamine to phosphatidylcholine. PEMT uses S-adenosyl-L-methionine as a methyl donor.

## References
PMID 8307580, PMID 7918629, PMID 9148929, PMID 15489334, PMID 21183079, PMID 9714798, PMID 10706593, PMID 19468303